MGYG000317366.gff (ParkinsonLab/ChickenGIT_modeling): purine ribonucleosides degradation
Organism: an organism or community that the file does not name
13 reactions and 3 genes.

1. Adenosine:phosphate alpha-D-ribosyltransferase, EC 2.4.2.1
   Phosphate + Adenosine <-> Ribose 1-phosphate + Adenine  (cytosol)
   Genes: MGYG000317366_4_25809_26510

2. Deoxyadenosine:orthophosphate ribosyltransferase, EC 2.4.2.1
   Phosphate + Deoxyadenosine <-> Adenine + deoxyribose-1-phosphate  (cytosol)
   Genes: MGYG000317366_4_25809_26510

3. Deoxyguanosine:orthophosphate ribosyltransferase, EC 2.4.2.2, 2.4.2.4
   Phosphate + Deoxyguanosine <-> deoxyribose-1-phosphate + Guanine  (cytosol)
   Genes: MGYG000317366_4_25809_26510 or MGYG000317366_5_3930_5117

4. guanosine:phosphate alpha-D-ribosyltransferase, EC 2.4.2.1
   Phosphate + Guanosine <-> Ribose 1-phosphate + Guanine  (cytosol)
   Genes: MGYG000317366_4_25809_26510

5. D-Ribose 1,5-phosphomutase, EC 5.4.2.2, 2.7.5.1
   Ribose 1-phosphate <-> ribose-5-phosphate  (cytosol)
   Genes: MGYG000317366_33_1743_217

6. inosine:phosphate alpha-D-ribosyltransferase, EC 2.4.2.1
   Phosphate + Inosine <-> Ribose 1-phosphate + HYXN  (cytosol)
   Genes: MGYG000317366_4_25809_26510

7. Deoxyinosine:orthophosphate ribosyltransferase, EC 2.4.2.2, 2.4.2.4
   Phosphate + Deoxyinosine <-> deoxyribose-1-phosphate + HYXN  (cytosol)
   Genes: MGYG000317366_4_25809_26510 or MGYG000317366_5_3930_5117

8. deoxyuridine:orthophosphate 2-deoxy-D-ribosyltransferase, EC 2.4.2.2, 2.4.2.4
   Phosphate + Deoxyuridine <-> Uracil + deoxyribose-1-phosphate  (cytosol)
   Genes: MGYG000317366_4_25809_26510 or MGYG000317366_5_3930_5117

9. purine-nucleoside:phosphate ribosyltransferase, EC 2.4.2.1
   Phosphate + Nebularine <-> Ribose 1-phosphate + Purine  (cytosol)
   Genes: MGYG000317366_4_25809_26510

10. D-Ribose 1,5-phosphomutase, EC 5.4.2.2, 2.7.5.1
   Ribose 1-phosphate <-> alpha-D-Ribose 5-phosphate  (cytosol)
   Genes: MGYG000317366_33_1743_217

11. N-Ribosylnicotinamide:orthophosphate ribosyltransferase, EC 2.4.2.1
   Phosphate + N-Ribosylnicotinamide -> H+ + Ribose 1-phosphate + Nicotinamide  (cytosol)
   Genes: MGYG000317366_4_25809_26510

12. Nicotinate D-ribonucleoside:orthophosphate ribosyltransferase, EC 2.4.2.1
   Phosphate + Nicotinate D-ribonucleoside -> H+ + Ribose 1-phosphate + Niacin  (cytosol)
   Genes: MGYG000317366_4_25809_26510

13. Xanthosine:orthophosphate ribosyltransferase, EC 2.4.2.1
   Phosphate + Xanthosine -> Ribose 1-phosphate + XAN  (cytosol)
   Genes: MGYG000317366_4_25809_26510

Genes: MGYG000317366_33_1743_217, MGYG000317366_4_25809_26510, MGYG000317366_5_3930_5117